2015_07_29_model (marichards/methanococcus): Methionine Biosynthesis
Organism: an organism or community that the file does not name
10 reactions and 7 genes.

- O-Acetyl-L-homoserine + H2S2O3 + Reduced thioredoxin -> Oxidized thioredoxin + Homocysteine + Sulfite + Acetate in the cytosol. O-Acetyl-L-homoserine acetate-lyase (adding methanethiol) (EC 2.5.1.49), encoded by mmp0012.
- Homocysteine + 5-Methyltetrahydropteroyltri-L-glutamate <-> L-Methionine + Tetrahydropteroyltri-L-glutamate in the cytosol. 5-Methyltetrahydropteroyltri-L-glutamate:L-homocysteine (EC 2.1.1.14), encoded by mmp0401.
- L-Methionine + H2O + ATP -> Phosphate + PPi + S-Adenosyl-L-methionine in the cytosol. ATP:L-methione S-adenosyltransferase (EC 2.5.1.6), encoded by mmp1640.
- L-Aspartate4-semialdehyde + H2S + H2 <-> Homocysteine + H2O in the cytosol. Homocysteine Synthesis, encoded by mmp1358 and mmp1359.
- Homocysteine + 5-Methyl-H4MPT -> L-Methionine + H4MPT in the cytosol. Methionine Synthase, no gene assigned.
- H + NADPH + L-Aspartate4-semialdehyde -> NADP + L-Homoserine in the cytosol. L-Homoserine:NADP+ oxidoreductase (EC 1.1.1.3), encoded by mmp1702.
- L-Homoserine + ATP <-> ADP + O-Phospho-L-homoserine in the cytosol. ATP:L-homoserine O-phosphotransferase (EC 2.7.1.39), encoded by mmp0295.
- O-Acetyl-L-homoserine + H2S -> H + Homocysteine + Acetate in the cytosol. O-Acetyl-L-homoserine acetate-lyase (adding methanethiol) (EC 2.5.1.49, 4.2.99.8, 4.2.99.10), encoded by mmp0012.
- H + NADH + L-Aspartate4-semialdehyde -> NAD + L-Homoserine in the cytosol. L-Homoserine:NAD+ oxidoreductase (EC 1.1.1.3), encoded by mmp1702.
- H2S + O-Succinyl-L-homoserine -> H + Homocysteine + Succinate in the cytosol. O-Succinyl-L-homoserine succinate-lyase (adding cysteine) (EC 2.5.1.48, 4.2.99.9, 2.5.1.-), encoded by mmp0012.